Cardiolipin Biosynthesis CL(22:5(4Z,7Z,10Z,13Z,16Z)/22:5(7Z,10Z,13Z,16Z,19Z)/22:6(4Z,7Z,10Z,13Z,16Z,19Z)/16:1(9Z)) (SMP0095479, PW096500)

Organism: Rattus norvegicus
Category: Metabolic

Summary:
Cardiolipin (CL) is an important component of the inner mitochondrial membrane where it constitutes about 20% of the total lipid composition. It is essential for the optimal function of numerous enzymes that are involved in mitochondrial energy metabolism (Wikipedia). Cardiolipin biosynthesis occurs mainly in the mitochondria, but there also exists an alternative synthesis route for CDP-diacylglycerol that takes place in the endoplasmic reticulum. This second route may supplement this pathway. All membrane-localized enzymes are coloured dark green in the image. First, dihydroxyacetone phosphate (or glycerone phosphate) from glycolysis is used by the cytosolic enzyme glycerol-3-phosphate dehydrogenase [NAD(+)] to synthesize sn-glycerol 3-phosphate. Second, the mitochondrial outer membrane enzyme glycerol-3-phosphate acyltransferase esterifies an acyl-group to the sn-1 position of sn-glycerol 3-phosphate to form 1-acyl-sn-glycerol 3-phosphate (lysophosphatidic acid or LPA). Third, the enzyme 1-acyl-sn-glycerol-3-phosphate acyltransferase converts LPA into phosphatidic acid (PA or 1,2-diacyl-sn-glycerol 3-phosphate) by esterifying an acyl-group to the sn-2 position of the glycerol backbone. PA is then transferred to the inner mitochondrial membrane to continue cardiolipin synthesis. Fourth, magnesium-dependent phosphatidate cytidylyltransferase catalyzes the conversion of PA into CDP-diacylglycerol. Fifth, CDP-diacylglycerol--glycerol-3-phosphate 3-phosphatidyltransferase synthesizes phosphatidylglycerophosphate (PGP). Sixth, phosphatidylglycerophosphatase and protein-tyrosine phosphatase dephosphorylates PGP to form phosphatidylglycerol (PG). Last, cardiolipin synthase catalyzes the synthesis of cardiolipin by transferring a phosphatidyl group from a second CDP-diacylglycerol to PG. It requires a divalent metal cation cofactor.

Steps:
1. NADH + Dihydroxyacetone phosphate + Hydrogen Ion => NAD + Glycerol 3-phosphate; catalyst: Glycerol-3-phosphate dehydrogenase [NAD(+)], cytoplasmic (Gpd1l)
2. Osbondoyl-CoA + Glycerol 3-phosphate => Coenzyme A + LPA(22:5(4Z,7Z,10Z,13Z,16Z)/0:0); catalyst: Glycerol-3-phosphate acyltransferase 2, mitochondrial (Gpat2)
3. Clupanodonoyl-CoA + LPA(22:5(4Z,7Z,10Z,13Z,16Z)/0:0) => Coenzyme A + PA(22:5(4Z,7Z,10Z,13Z,16Z)/22:5(7Z,10Z,13Z,16Z,19Z)); catalyst: 1-acylglycerol-3-phosphate O-acyltransferase 1
4. Transport: PA(22:5(4Z,7Z,10Z,13Z,16Z)/22:5(7Z,10Z,13Z,16Z,19Z)) [Mitochondrial Outer Membrane] => PA(22:5(4Z,7Z,10Z,13Z,16Z)/22:5(7Z,10Z,13Z,16Z,19Z)) [Mitochondrial Inner Membrane]
5. Cytidine triphosphate + PA(22:5(4Z,7Z,10Z,13Z,16Z)/22:5(7Z,10Z,13Z,16Z,19Z)) => Pyrophosphate + CDP-DG(22:5(4Z,7Z,10Z,13Z,16Z)/22:5(7Z,10Z,13Z,16Z,19Z)); catalyst: Phosphatidate cytidylyltransferase (Cds2); EC 2.7.7.41
6. CDP-DG(22:5(4Z,7Z,10Z,13Z,16Z)/22:5(7Z,10Z,13Z,16Z,19Z)) + Glycerol 3-phosphate => Cytidine monophosphate + PGP(22:5(4Z,7Z,10Z,13Z,16Z)/22:5(7Z,10Z,13Z,16Z,19Z)); catalyst: CDP-diacylglycerol--glycerol-3-phosphate 3-phosphatidyltransferase (Pgs1); EC 2.7.8.5
7. Water + PGP(22:5(4Z,7Z,10Z,13Z,16Z)/22:5(7Z,10Z,13Z,16Z,19Z)) => Phosphate + PG(22:5(4Z,7Z,10Z,13Z,16Z)/22:5(7Z,10Z,13Z,16Z,19Z)); catalyst: Phosphatidylglycerophosphatase and protein-tyrosine phosphatase 1 (Ptpmt1)
8. PG(22:5(4Z,7Z,10Z,13Z,16Z)/22:5(7Z,10Z,13Z,16Z,19Z)) + CDP-DG(22:6(4Z,7Z,10Z,13Z,16Z,19Z)/16:1(9Z)) => Cytidine monophosphate + CL(22:5(4Z,7Z,10Z,13Z,16Z)/22:5(7Z,10Z,13Z,16Z,19Z)/22:6(4Z,7Z,10Z,13Z,16Z,19Z)/16:1(9Z)); catalyst: Cardiolipin synthase (CMP-forming) (Crls1)

Linked pathways:
Glycolysis via Dihydroxyacetone phosphate

Proteins:
Phosphatidate cytidylyltransferase (Cds2, G3V8W2); Phosphatidylglycerophosphatase and protein-tyrosine phosphatase 1 (Ptpmt1, G3V7B6); CDP-diacylglycerol--glycerol-3-phosphate 3-phosphatidyltransferase (Pgs1, D4A5W8); Cardiolipin synthase (CMP-forming) (Crls1, Q5U2V5); Glycerol-3-phosphate dehydrogenase [NAD(+)] (Gpd1l, D3ZAP9); Glycerol-3-phosphate acyltransferase 2, mitochondrial (Gpat2, D3ZI76); 1-acylglycerol-3-phosphate O-acyltransferase 1

Metabolites:
CDP-DG(22:5(4Z,7Z,10Z,13Z,16Z)/22:5(7Z,10Z,13Z,16Z,19Z)); CDP-DG(22:6(4Z,7Z,10Z,13Z,16Z,19Z)/16:1(9Z)); CL(22:5(4Z,7Z,10Z,13Z,16Z)/22:5(7Z,10Z,13Z,16Z,19Z)/22:6(4Z,7Z,10Z,13Z,16Z,19Z)/16:1(9Z)); Clupanodonoyl-CoA; Coenzyme A; Cytidine monophosphate; Cytidine triphosphate; Dihydroxyacetone phosphate; Glycerol 3-phosphate; Hydrogen Ion; LPA(22:5(4Z,7Z,10Z,13Z,16Z)/0:0); NAD; NADH; Osbondoyl-CoA; PA(22:5(4Z,7Z,10Z,13Z,16Z)/22:5(7Z,10Z,13Z,16Z,19Z)); PG(22:5(4Z,7Z,10Z,13Z,16Z)/22:5(7Z,10Z,13Z,16Z,19Z)); PGP(22:5(4Z,7Z,10Z,13Z,16Z)/22:5(7Z,10Z,13Z,16Z,19Z)); Phosphate; Pyrophosphate; Water